One subsystem of target_model_Cluster07_nrps (kaist-sbml/gem), a genome-scale metabolic model of an organism or community that the file does not name: 20 reactions and 38 genes.

reaction | equation | compartment | EC | gene rule | PMID
enolase | D-Glycerate 2-phosphate <-> H2O + Phosphoenolpyruvate | cytoplasm | 4.2.1.11 | XNR_RS11030 or XNR_RS09945 | -
pyruvate kinase | H+ + Phosphoenolpyruvate + ADP -> ATP + Pyruvate | cytoplasm | 2.7.1.40 | XNR_RS06985 or XNR_RS24105 | -
pyruvate dehydrogenase | CoA + NAD+ + Pyruvate -> NADH + Acetyl-CoA + CO2 | cytoplasm | 1.2.1, 1.2.1.51, 1.2.4.1 | XNR_RS23270 or XNR_RS22430 or XNR_RS04135 or XNR_RS23270 or XNR_RS22430 or XNR_RS04135 or (XNR_RS28150 and XNR_RS15155 and XNR_RS23280 and XNR_RS15220) or XNR_RS03340 or XNR_RS23285 or XNR_RS19880 | -
Pyruvate,phosphate dikinase | ATP + Phosphate + Pyruvate -> Diphosphate + H+ + Phosphoenolpyruvate + AMP | cytoplasm | 2.7.9.1 | XNR_RS22035 | -
D-Fructose 1-phosphate D-glyceraldehyde-3-phosphate-lyase | D-Fructose 1-phosphate <-> Dihydroxyacetone phosphate + D-Glyceraldehyde | cytoplasm | 4.1.2.13 | XNR_RS15860 | -
fructose-bisphosphate aldolase | D-Fructose 1,6-bisphosphate <-> Dihydroxyacetone phosphate + Glyceraldehyde 3-phosphate | cytoplasm | 4.1.2.13 | XNR_RS15860 | -
triose-phosphate isomerase | Dihydroxyacetone phosphate <-> Glyceraldehyde 3-phosphate | cytoplasm | 5.3.1.1 | SCO0578 or XNR_RS24375 | -
glyceraldehyde-3-phosphate dehydrogenase | Phosphate + NAD+ + Glyceraldehyde 3-phosphate <-> NADH + H+ + 3-Phospho-D-glyceroyl phosphate | cytoplasm | 1.2.1.12, 1.2.1.59 | XNR_RS18685 or XNR_RS24365 or XNR_RS04740 or XNR_RS18685 or XNR_RS24365 or XNR_RS04740 | -
phosphoglycerate kinase | ATP + 3-Phospho-D-glycerate <-> 3-Phospho-D-glyceroyl phosphate + ADP | cytoplasm | 2.7.2.3 | XNR_RS24370 | -
glucokinase (D-glucose:ATP) | D-Glucose + ATP -> D-Glucose 6-phosphate + ADP + H+ | cytoplasm | 2.7.1.1, 2.7.1.2 | XNR_RS23545 or XNR_RS01950 or XNR_RS02720 or XNR_RS00390 | -
glucose-6-phosphate isomerase | D-Glucose 6-phosphate <-> D-Fructose 6-phosphate | cytoplasm | 5.3.1.9 | XNR_RS24390 | -
phosphofructokinase | ATP + D-Fructose 6-phosphate -> ADP + D-Fructose 1,6-bisphosphate + H+ | cytoplasm | 2.7.1.11 | XNR_RS27740 or XNR_RS06970 or XNR_RS27740 or XNR_RS06970 | -
fructose-bisphosphatase | H2O + D-Fructose 1,6-bisphosphate -> Phosphate + D-Fructose 6-phosphate | cytoplasm | 3.1.3.11 | XNR_RS20490 | -
phosphoglycerate mutase | D-Glycerate 2-phosphate <-> 3-Phospho-D-glycerate | cytoplasm | 5.4.2.1, 5.4.2.11, 5.4.2.12 | XNR_RS21595 or SCO6818 | -
1,4-alpha-glucan branching enzyme (glycogen -> bglycogen) | Glycogen -> branching glycogen | cytoplasm | 2.4.1.18 | XNR_RS06920 | -
glycogen phosphorylase | Phosphate + branching glycogen -> D-Glucose 1-phosphate | cytoplasm | 2.4.1.1 | XNR_RS06895 | -
glucose-1-phosphate adenylyltransferase | ATP + D-Glucose 1-phosphate + H+ -> Diphosphate + ADPglucose | cytoplasm | 2.7.7.27 | SCO0961 | -
glycogen synthase (ADPGlc) | ADPglucose -> H+ + ADP + Glycogen | cytoplasm | 2.4.1.21 | SCO0962 | -
glycogen phosphorylase | Glycogen + Phosphate -> D-Glucose 1-phosphate | cytoplasm | - | XNR_RS06895 | -
glycogen debranching enzyme (bglycogen -> glycogen) | branching glycogen -> Glycogen | cytoplasm | 2.4.1.18 | XNR_RS03605 or XNR_RS06855 or XNR_RS03605 or XNR_RS06855 | -

Subsystem: Glycolysis/Gluconeogenesis